One subsystem of The Consensus Genome-Scale Metabolic Model of Yeast (SysBioChalmers/overflow), a genome-scale metabolic model of Saccharomyces cerevisiae S288C: 1144 reactions and 1143 genes (part 3 of 3).

767. usage_prot_P47180
   prot_pool -> prot_P47180  (cytoplasm)
   Genes: PGU1

768. usage_prot_P47182
   prot_pool -> prot_P47182  (cytoplasm)
   Genes: AAD10

769. usage_prot_P47185
   prot_pool -> prot_P47185  (cytoplasm)
   Genes: HXT16

770. usage_prot_P47190
   prot_pool -> prot_P47190  (cytoplasm)
   Genes: PMT3

771. usage_prot_P47771
   prot_pool -> prot_P47771  (cytoplasm)
   Genes: ALD2

772. usage_prot_P47912
   prot_pool -> prot_P47912  (cytoplasm)
   Genes: FAA4

773. usage_prot_P48015
   prot_pool -> prot_P48015  (cytoplasm)
   Genes: GCV1

774. usage_prot_P48016
   prot_pool -> prot_P48016  (cytoplasm)
   Genes: ATH1

775. usage_prot_P48239
   prot_pool -> prot_P48239  (cytoplasm)
   Genes: GTO1

776. usage_prot_P48360
   prot_pool -> prot_P48360  (cytoplasm)
   Genes: ARH1

777. usage_prot_P48445
   prot_pool -> prot_P48445  (cytoplasm)
   Genes: BPL1

778. usage_prot_P48525
   prot_pool -> prot_P48525  (cytoplasm)
   Genes: MSE1

779. usage_prot_P48526
   prot_pool -> prot_P48526  (cytoplasm)
   Genes: ISM1

780. usage_prot_P48527
   prot_pool -> prot_P48527  (cytoplasm)
   Genes: MSY1

781. usage_prot_P48567
   prot_pool -> prot_P48567  (cytoplasm)
   Genes: PUS4

782. usage_prot_P48570
   prot_pool -> prot_P48570  (cytoplasm)
   Genes: LYS20

783. usage_prot_P48813
   prot_pool -> prot_P48813  (cytoplasm)
   Genes: GNP1

784. usage_prot_P48836
   prot_pool -> prot_P48836  (cytoplasm)
   Genes: VMA10

785. usage_prot_P49017
   prot_pool -> prot_P49017  (cytoplasm)
   Genes: COQ5

786. usage_prot_P49089
   prot_pool -> prot_P49089  (cytoplasm)
   Genes: ASN1

787. usage_prot_P49090
   prot_pool -> prot_P49090  (cytoplasm)
   Genes: ASN2

788. usage_prot_P49095
   prot_pool -> prot_P49095  (cytoplasm)
   Genes: GCV2

789. usage_prot_P49367
   prot_pool -> prot_P49367  (cytoplasm)
   Genes: LYS4

790. usage_prot_P49435
   prot_pool -> prot_P49435  (cytoplasm)
   Genes: APT1

791. usage_prot_P49723
   prot_pool -> prot_P49723  (cytoplasm)
   Genes: RNR4

792. usage_prot_P49775
   prot_pool -> prot_P49775  (cytoplasm)
   Genes: HNT2

793. usage_prot_P49954
   prot_pool -> prot_P49954  (cytoplasm)
   Genes: NIT3

794. usage_prot_P50076
   prot_pool -> prot_P50076  (cytoplasm)
   Genes: DIE2

795. usage_prot_P50094
   prot_pool -> prot_P50094  (cytoplasm)
   Genes: IMD4

796. usage_prot_P50095
   prot_pool -> prot_P50095  (cytoplasm)
   Genes: IMD3

797. usage_prot_P50107
   prot_pool -> prot_P50107  (cytoplasm)
   Genes: GLO1

798. usage_prot_P50113
   prot_pool -> prot_P50113  (cytoplasm)
   Genes: LYS5

799. usage_prot_P50264
   prot_pool -> prot_P50264  (cytoplasm)
   Genes: FMS1

800. usage_prot_P50276
   prot_pool -> prot_P50276  (cytoplasm)
   Genes: MUP1

801. usage_prot_P50277
   prot_pool -> prot_P50277  (cytoplasm)
   Genes: BIO3

802. usage_prot_P50861
   prot_pool -> prot_P50861  (cytoplasm)
   Genes: RIB4

803. usage_prot_P50942
   prot_pool -> prot_P50942  (cytoplasm)
   Genes: INP52

804. usage_prot_P50944
   prot_pool -> prot_P50944  (cytoplasm)
   Genes: AVT4

805. usage_prot_P51601
   prot_pool -> prot_P51601  (cytoplasm)
   Genes: FOL2

806. usage_prot_P52290
   prot_pool -> prot_P52290  (cytoplasm)
   Genes: DIA3

807. usage_prot_P52489
   prot_pool -> prot_P52489  (cytoplasm)
   Genes: PYK2

808. usage_prot_P52867
   prot_pool -> prot_P52867  (cytoplasm)
   Genes: PMT5

809. usage_prot_P52892
   prot_pool -> prot_P52892  (cytoplasm)
   Genes: ALT2

810. usage_prot_P52893
   prot_pool -> prot_P52893  (cytoplasm)
   Genes: ALT1

811. usage_prot_P52910
   prot_pool -> prot_P52910  (cytoplasm)
   Genes: ACS2

812. usage_prot_P52911
   prot_pool -> prot_P52911  (cytoplasm)
   Genes: EXG2

813. usage_prot_P53008
   prot_pool -> prot_P53008  (cytoplasm)
   Genes: CWH41

814. usage_prot_P53037
   prot_pool -> prot_P53037  (cytoplasm)
   Genes: PSD2

815. usage_prot_P53045
   prot_pool -> prot_P53045  (cytoplasm)
   Genes: ERG25

816. usage_prot_P53048
   prot_pool -> prot_P53048  (cytoplasm)
   Genes: MAL11

817. usage_prot_P53051
   prot_pool -> prot_P53051  (cytoplasm)
   Genes: IMA1

818. usage_prot_P53078
   prot_pool -> prot_P53078  (cytoplasm)
   Genes: SDT1

819. usage_prot_P53090
   prot_pool -> prot_P53090  (cytoplasm)
   Genes: ARO8

820. usage_prot_P53095
   prot_pool -> prot_P53095  (cytoplasm)
   Genes: DSD1

821. usage_prot_P53099
   prot_pool -> prot_P53099  (cytoplasm)
   Genes: TPN1

822. usage_prot_P53101
   prot_pool -> prot_P53101  (cytoplasm)
   Genes: STR3

823. usage_prot_P53128
   prot_pool -> prot_P53128  (cytoplasm)
   Genes: MET13

824. usage_prot_P53144
   prot_pool -> prot_P53144  (cytoplasm)
   Genes: YGK1

825. usage_prot_P53154
   prot_pool -> prot_P53154  (cytoplasm)
   Genes: GUP1

826. usage_prot_P53157
   prot_pool -> prot_P53157  (cytoplasm)
   Genes: MPC1

827. usage_prot_P53164
   prot_pool -> prot_P53164  (cytoplasm)
   Genes: NPY1

828. usage_prot_P53167
   prot_pool -> prot_P53167  (cytoplasm)
   Genes: PUS2

829. usage_prot_P53178
   prot_pool -> prot_P53178  (cytoplasm)
   Genes: ALG13

830. usage_prot_P53184
   prot_pool -> prot_P53184  (cytoplasm)
   Genes: PNC1

831. usage_prot_P53199
   prot_pool -> prot_P53199  (cytoplasm)
   Genes: ERG26

832. usage_prot_P53204
   prot_pool -> prot_P53204  (cytoplasm)
   Genes: NMA2

833. usage_prot_P53206
   prot_pool -> prot_P53206  (cytoplasm)
   Genes: MCY1

834. usage_prot_P53208
   prot_pool -> prot_P53208  (cytoplasm)
   Genes: EAT1

835. usage_prot_P53223
   prot_pool -> prot_P53223  (cytoplasm)
   Genes: CAX4

836. usage_prot_P53224
   prot_pool -> prot_P53224  (cytoplasm)
   Genes: ORM1

837. usage_prot_P53228
   prot_pool -> prot_P53228  (cytoplasm)
   Genes: NQM1

838. usage_prot_P53230
   prot_pool -> prot_P53230  (cytoplasm)
   Genes: TAM41

839. usage_prot_P53239
   prot_pool -> prot_P53239  (cytoplasm)
   Genes: COX18

840. usage_prot_P53241
   prot_pool -> prot_P53241  (cytoplasm)
   Genes: VHT1

841. usage_prot_P53257
   prot_pool -> prot_P53257  (cytoplasm)
   Genes: TPC1

842. usage_prot_P53262
   prot_pool -> prot_P53262  (cytoplasm)
   Genes: VOA1

843. usage_prot_P53264
   prot_pool -> prot_P53264  (cytoplasm)
   Genes: CLD1

844. usage_prot_P53283
   prot_pool -> prot_P53283  (cytoplasm)
   Genes: TPO2

845. usage_prot_P53296
   prot_pool -> prot_P53296  (cytoplasm)
   Genes: ATF2

846. usage_prot_P53306
   prot_pool -> prot_P53306  (cytoplasm)
   Genes: GPI1

847. usage_prot_P53311
   prot_pool -> prot_P53311  (cytoplasm)
   Genes: MPC3

848. usage_prot_P53312
   prot_pool -> prot_P53312  (cytoplasm)
   Genes: LSC2

849. usage_prot_P53314
   prot_pool -> prot_P53314  (cytoplasm)
   Genes: CPD1

850. usage_prot_P53315
   prot_pool -> prot_P53315  (cytoplasm)
   Genes: SOL4

851. usage_prot_P53318
   prot_pool -> prot_P53318  (cytoplasm)
   Genes: COQ6

852. usage_prot_P53319
   prot_pool -> prot_P53319  (cytoplasm)
   Genes: GND2

853. usage_prot_P53322
   prot_pool -> prot_P53322  (cytoplasm)
   Genes: TNA1

854. usage_prot_P53332
   prot_pool -> prot_P53332  (cytoplasm)
   Genes: CAB4

855. usage_prot_P53341
   prot_pool -> prot_P53341  (cytoplasm)
   Genes: MAL12

856. usage_prot_P53388
   prot_pool -> prot_P53388  (cytoplasm)
   Genes: DIP5

857. usage_prot_P53390
   prot_pool -> prot_P53390  (cytoplasm)
   Genes: MEP3

858. usage_prot_P53394
   prot_pool -> prot_P53394  (cytoplasm)
   Genes: YPR003C

859. usage_prot_P53598
   prot_pool -> prot_P53598  (cytoplasm)
   Genes: LSC1

860. usage_prot_P53615
   prot_pool -> prot_P53615  (cytoplasm)
   Genes: NCE103

861. usage_prot_P53629
   prot_pool -> prot_P53629  (cytoplasm)
   Genes: ARE2

862. usage_prot_P53630
   prot_pool -> prot_P53630  (cytoplasm)
   Genes: BIO4

863. usage_prot_P53631
   prot_pool -> prot_P53631  (cytoplasm)
   Genes: HXT17

864. usage_prot_P53685
   prot_pool -> prot_P53685  (cytoplasm)
   Genes: HST1

865. usage_prot_P53686
   prot_pool -> prot_P53686  (cytoplasm)
   Genes: HST2

866. usage_prot_P53687
   prot_pool -> prot_P53687  (cytoplasm)
   Genes: HST3

867. usage_prot_P53688
   prot_pool -> prot_P53688  (cytoplasm)
   Genes: HST4

868. usage_prot_P53727
   prot_pool -> prot_P53727  (cytoplasm)
   Genes: BUD17

869. usage_prot_P53730
   prot_pool -> prot_P53730  (cytoplasm)
   Genes: ALG12

870. usage_prot_P53744
   prot_pool -> prot_P53744  (cytoplasm)
   Genes: BIO5

871. usage_prot_P53746
   prot_pool -> prot_P53746  (cytoplasm)
   Genes: FRE4

872. usage_prot_P53753
   prot_pool -> prot_P53753  (cytoplasm)
   Genes: DSE4

873. usage_prot_P53823
   prot_pool -> prot_P53823  (cytoplasm)
   Genes: SNO2

874. usage_prot_P53824
   prot_pool -> prot_P53824  (cytoplasm)
   Genes: SNZ2

875. usage_prot_P53838
   prot_pool -> prot_P53838  (cytoplasm)
   Genes: BOR1

876. usage_prot_P53839
   prot_pool -> prot_P53839  (cytoplasm)
   Genes: GOR1

877. usage_prot_P53848
   prot_pool -> prot_P53848  (cytoplasm)
   Genes: FOL1

878. usage_prot_P53852
   prot_pool -> prot_P53852  (cytoplasm)
   Genes: CRS1

879. usage_prot_P53868
   prot_pool -> prot_P53868  (cytoplasm)
   Genes: ALG9

880. usage_prot_P53871
   prot_pool -> prot_P53871  (cytoplasm)
   Genes: DUG3

881. usage_prot_P53909
   prot_pool -> prot_P53909  (cytoplasm)
   Genes: AAH1

882. usage_prot_P53915
   prot_pool -> prot_P53915  (cytoplasm)
   Genes: NRK1

883. usage_prot_P53934
   prot_pool -> prot_P53934  (cytoplasm)
   Genes: YNL092W

884. usage_prot_P53943
   prot_pool -> prot_P53943  (cytoplasm)
   Genes: AQR1

885. usage_prot_P53950
   prot_pool -> prot_P53950  (cytoplasm)
   Genes: VAC7

886. usage_prot_P53954
   prot_pool -> prot_P53954  (cytoplasm)
   Genes: ALG11

887. usage_prot_P53961
   prot_pool -> prot_P53961  (cytoplasm)
   Genes: GPI15

888. usage_prot_P53966
   prot_pool -> prot_P53966  (cytoplasm)
   Genes: KTR5

889. usage_prot_P53982
   prot_pool -> prot_P53982  (cytoplasm)
   Genes: IDP3

890. usage_prot_P54070
   prot_pool -> prot_P54070  (cytoplasm)
   Genes: KTR6

891. usage_prot_P54113
   prot_pool -> prot_P54113  (cytoplasm)
   Genes: ADE16

892. usage_prot_P54114
   prot_pool -> prot_P54114  (cytoplasm)
   Genes: ALD3

893. usage_prot_P54115
   prot_pool -> prot_P54115  (cytoplasm)
   Genes: ALD6

894. usage_prot_P54781
   prot_pool -> prot_P54781  (cytoplasm)
   Genes: ERG5

895. usage_prot_P54783
   prot_pool -> prot_P54783  (cytoplasm)
   Genes: ALO1

896. usage_prot_P54838
   prot_pool -> prot_P54838  (cytoplasm)
   Genes: DAK1

897. usage_prot_P54839
   prot_pool -> prot_P54839  (cytoplasm)
   Genes: ERG13

898. usage_prot_P54854
   prot_pool -> prot_P54854  (cytoplasm)
   Genes: HXT15

899. usage_prot_P54857
   prot_pool -> prot_P54857  (cytoplasm)
   Genes: TGL2

900. usage_prot_P54861
   prot_pool -> prot_P54861  (cytoplasm)
   Genes: DNM1

901. usage_prot_P54862
   prot_pool -> prot_P54862  (cytoplasm)
   Genes: HXT11

902. usage_prot_P54885
   prot_pool -> prot_P54885  (cytoplasm)
   Genes: PRO2

903. usage_prot_P61829
   prot_pool -> prot_P61829  (cytoplasm)
   Genes: OLI1

904. usage_prot_P62651
   prot_pool -> prot_P62651  (cytoplasm)
   Genes: ERI1

905. usage_prot_P80210
   prot_pool -> prot_P80210  (cytoplasm)
   Genes: ADE12

906. usage_prot_P80235
   prot_pool -> prot_P80235  (cytoplasm)
   Genes: YAT1

907. usage_prot_P81449
   prot_pool -> prot_P81449  (cytoplasm)
   Genes: TIM11

908. usage_prot_P81450
   prot_pool -> prot_P81450  (cytoplasm)
   Genes: ATP18

909. usage_prot_P81451
   prot_pool -> prot_P81451  (cytoplasm)
   Genes: ATP19

910. usage_prot_Q00055
   prot_pool -> prot_Q00055  (cytoplasm)
   Genes: GPD1

911. usage_prot_Q00711
   prot_pool -> prot_Q00711  (cytoplasm)
   Genes: SDH1

912. usage_prot_Q00764
   prot_pool -> prot_Q00764  (cytoplasm)
   Genes: TPS1

913. usage_prot_Q00873
   prot_pool -> prot_Q00873  (cytoplasm)
   Genes: CYT2

914. usage_prot_Q00955
   prot_pool -> prot_Q00955  (cytoplasm)
   Genes: ACC1

915. usage_prot_Q01217
   prot_pool -> prot_Q01217  (cytoplasm)
   Genes: ARG56

916. usage_prot_Q01519
   prot_pool -> prot_Q01519  (cytoplasm)
   Genes: COX12

917. usage_prot_Q01574
   prot_pool -> prot_Q01574  (cytoplasm)
   Genes: ACS1

918. usage_prot_Q01662
   prot_pool -> prot_Q01662  (cytoplasm)
   Genes: MAP1

919. usage_prot_Q01802
   prot_pool -> prot_Q01802  (cytoplasm)
   Genes: AAT1

920. usage_prot_Q01896
   prot_pool -> prot_Q01896  (cytoplasm)
   Genes: ENA2

921. usage_prot_Q01926
   prot_pool -> prot_Q01926  (cytoplasm)
   Genes: MRS2

922. usage_prot_Q01976
   prot_pool -> prot_Q01976  (cytoplasm)
   Genes: YSA1

923. usage_prot_Q02046
   prot_pool -> prot_Q02046  (cytoplasm)
   Genes: MTD1

924. usage_prot_Q02196
   prot_pool -> prot_Q02196  (cytoplasm)
   Genes: MET14

925. usage_prot_Q02207
   prot_pool -> prot_Q02207  (cytoplasm)
   Genes: FOX2

926. usage_prot_Q02783
   prot_pool -> prot_Q02783  (cytoplasm)
   Genes: MFM1

927. usage_prot_Q02784
   prot_pool -> prot_Q02784  (cytoplasm)
   Genes: GRX5

928. usage_prot_Q02891
   prot_pool -> prot_Q02891  (cytoplasm)
   Genes: EEB1

929. usage_prot_Q02895
   prot_pool -> prot_Q02895  (cytoplasm)
   Genes: YPL088W

930. usage_prot_Q02896
   prot_pool -> prot_Q02896  (cytoplasm)
   Genes: YDC1

931. usage_prot_Q02948
   prot_pool -> prot_Q02948  (cytoplasm)
   Genes: VPS30

932. usage_prot_Q02979
   prot_pool -> prot_Q02979  (cytoplasm)
   Genes: GDE1

933. usage_prot_Q03028
   prot_pool -> prot_Q03028  (cytoplasm)
   Genes: ODC1

934. usage_prot_Q03034
   prot_pool -> prot_Q03034  (cytoplasm)
   Genes: FDC1

935. usage_prot_Q03161
   prot_pool -> prot_Q03161  (cytoplasm)
   Genes: YMR099C

936. usage_prot_Q03175
   prot_pool -> prot_Q03175  (cytoplasm)
   Genes: SRT1

937. usage_prot_Q03262
   prot_pool -> prot_Q03262  (cytoplasm)
   Genes: PRM15

938. usage_prot_Q03266
   prot_pool -> prot_Q03266  (cytoplasm)
   Genes: ABZ2

939. usage_prot_Q03529
   prot_pool -> prot_Q03529  (cytoplasm)
   Genes: SCS7

940. usage_prot_Q03557
   prot_pool -> prot_Q03557  (cytoplasm)
   Genes: HER2

941. usage_prot_Q03579
   prot_pool -> prot_Q03579  (cytoplasm)
   Genes: LIP1

942. usage_prot_Q03649
   prot_pool -> prot_Q03649  (cytoplasm)
   Genes: MGL2

943. usage_prot_Q03674
   prot_pool -> prot_Q03674  (cytoplasm)
   Genes: PLB2

944. usage_prot_Q03677
   prot_pool -> prot_Q03677  (cytoplasm)
   Genes: ADI1

945. usage_prot_Q03764
   prot_pool -> prot_Q03764  (cytoplasm)
   Genes: EKI1

946. usage_prot_Q03778
   prot_pool -> prot_Q03778  (cytoplasm)
   Genes: FMN1

947. usage_prot_Q03786
   prot_pool -> prot_Q03786  (cytoplasm)
   Genes: YDR248C

948. usage_prot_Q03835
   prot_pool -> prot_Q03835  (cytoplasm)
   Genes: GRX3

949. usage_prot_Q03941
   prot_pool -> prot_Q03941  (cytoplasm)
   Genes: CAB5

950. usage_prot_Q04013
   prot_pool -> prot_Q04013  (cytoplasm)
   Genes: YHM2

951. usage_prot_Q04066
   prot_pool -> prot_Q04066  (cytoplasm)
   Genes: BNA7

952. usage_prot_Q04082
   prot_pool -> prot_Q04082  (cytoplasm)
   Genes: GPI19

953. usage_prot_Q04119
   prot_pool -> prot_Q04119  (cytoplasm)
   Genes: PPN1

954. usage_prot_Q04120
   prot_pool -> prot_Q04120  (cytoplasm)
   Genes: TSA2

955. usage_prot_Q04121
   prot_pool -> prot_Q04121  (cytoplasm)
   Genes: NHX1

956. usage_prot_Q04162
   prot_pool -> prot_Q04162  (cytoplasm)
   Genes: CIN10

957. usage_prot_Q04174
   prot_pool -> prot_Q04174  (cytoplasm)
   Genes: SMP3

958. usage_prot_Q04178
   prot_pool -> prot_Q04178  (cytoplasm)
   Genes: HPT1

959. usage_prot_Q04179
   prot_pool -> prot_Q04179  (cytoplasm)
   Genes: URH1

960. usage_prot_Q04212
   prot_pool -> prot_Q04212  (cytoplasm)
   Genes: ARA2

961. usage_prot_Q04299
   prot_pool -> prot_Q04299  (cytoplasm)
   Genes: PDL32

962. usage_prot_Q04301
   prot_pool -> prot_Q04301  (cytoplasm)
   Genes: VBA1

963. usage_prot_Q04396
   prot_pool -> prot_Q04396  (cytoplasm)
   Genes: LPP1

964. usage_prot_Q04409
   prot_pool -> prot_Q04409  (cytoplasm)
   Genes: EMI2

965. usage_prot_Q04430
   prot_pool -> prot_Q04430  (cytoplasm)
   Genes: CAB1

966. usage_prot_Q04432
   prot_pool -> prot_Q04432  (cytoplasm)
   Genes: HSP31

967. usage_prot_Q04458
   prot_pool -> prot_Q04458  (cytoplasm)
   Genes: HFD1

968. usage_prot_Q04533
   prot_pool -> prot_Q04533  (cytoplasm)
   Genes: YML082W

969. usage_prot_Q04585
   prot_pool -> prot_Q04585  (cytoplasm)
   Genes: YDR109C

970. usage_prot_Q04728
   prot_pool -> prot_Q04728  (cytoplasm)
   Genes: ARG7

971. usage_prot_Q04792
   prot_pool -> prot_Q04792  (cytoplasm)
   Genes: GAD1

972. usage_prot_Q04894
   prot_pool -> prot_Q04894  (cytoplasm)
   Genes: ADH6

973. usage_prot_Q04895
   prot_pool -> prot_Q04895  (cytoplasm)
   Genes: DAL4

974. usage_prot_Q04902
   prot_pool -> prot_Q04902  (cytoplasm)
   Genes: SNO4

975. usage_prot_Q04935
   prot_pool -> prot_Q04935  (cytoplasm)
   Genes: COX20

976. usage_prot_Q04952
   prot_pool -> prot_Q04952  (cytoplasm)
   Genes: FKS3

977. usage_prot_Q04958
   prot_pool -> prot_Q04958  (cytoplasm)
   Genes: NTE1

978. usage_prot_Q05016
   prot_pool -> prot_Q05016  (cytoplasm)
   Genes: ORA1

979. usage_prot_Q05506
   prot_pool -> prot_Q05506  (cytoplasm)
   Genes: YDR341C

980. usage_prot_Q05521
   prot_pool -> prot_Q05521  (cytoplasm)
   Genes: DPP1

981. usage_prot_Q05533
   prot_pool -> prot_Q05533  (cytoplasm)
   Genes: INM2

982. usage_prot_Q05567
   prot_pool -> prot_Q05567  (cytoplasm)
   Genes: DPL1

983. usage_prot_Q05584
   prot_pool -> prot_Q05584  (cytoplasm)
   Genes: GLO2

984. usage_prot_Q05779
   prot_pool -> prot_Q05779  (cytoplasm)
   Genes: COQ9

985. usage_prot_Q05788
   prot_pool -> prot_Q05788  (cytoplasm)
   Genes: PNP1

986. usage_prot_Q05789
   prot_pool -> prot_Q05789  (cytoplasm)
   Genes: ATG38

987. usage_prot_Q05871
   prot_pool -> prot_Q05871  (cytoplasm)
   Genes: ECI1

988. usage_prot_Q05874
   prot_pool -> prot_Q05874  (cytoplasm)
   Genes: NNT1

989. usage_prot_Q05902
   prot_pool -> prot_Q05902  (cytoplasm)
   Genes: ECM38

990. usage_prot_Q05911
   prot_pool -> prot_Q05911  (cytoplasm)
   Genes: ADE13

991. usage_prot_Q05919
   prot_pool -> prot_Q05919  (cytoplasm)
   Genes: VPS38

992. usage_prot_Q05979
   prot_pool -> prot_Q05979  (cytoplasm)
   Genes: BNA5

993. usage_prot_Q05998
   prot_pool -> prot_Q05998  (cytoplasm)
   Genes: THI7

994. usage_prot_Q06137
   prot_pool -> prot_Q06137  (cytoplasm)
   Genes: YLR345W

995. usage_prot_Q06143
   prot_pool -> prot_Q06143  (cytoplasm)
   Genes: DIC1

996. usage_prot_Q06144
   prot_pool -> prot_Q06144  (cytoplasm)
   Genes: ORM2

997. usage_prot_Q06147
   prot_pool -> prot_Q06147  (cytoplasm)
   Genes: LCB5

998. usage_prot_Q06178
   prot_pool -> prot_Q06178  (cytoplasm)
   Genes: NMA1

999. usage_prot_Q06204
   prot_pool -> prot_Q06204  (cytoplasm)
   Genes: NGK1

1000. usage_prot_Q06236
   prot_pool -> prot_Q06236  (cytoplasm)
   Genes: SHH4

1001. usage_prot_Q06321
   prot_pool -> prot_Q06321  (cytoplasm)
   Genes: ATG26

1002. usage_prot_Q06328
   prot_pool -> prot_Q06328  (cytoplasm)
   Genes: YPQ2

1003. usage_prot_Q06346
   prot_pool -> prot_Q06346  (cytoplasm)
   Genes: KEI1

1004. usage_prot_Q06350
   prot_pool -> prot_Q06350  (cytoplasm)
   Genes: CTS2

1005. usage_prot_Q06389
   prot_pool -> prot_Q06389  (cytoplasm)
   Genes: FRQ1

1006. usage_prot_Q06405
   prot_pool -> prot_Q06405  (cytoplasm)
   Genes: ATP17

1007. usage_prot_Q06408
   prot_pool -> prot_Q06408  (cytoplasm)
   Genes: ARO10

1008. usage_prot_Q06451
   prot_pool -> prot_Q06451  (cytoplasm)
   Genes: TPO3

1009. usage_prot_Q06489
   prot_pool -> prot_Q06489  (cytoplasm)
   Genes: MRI1

1010. usage_prot_Q06490
   prot_pool -> prot_Q06490  (cytoplasm)
   Genes: THI22

1011. usage_prot_Q06494
   prot_pool -> prot_Q06494  (cytoplasm)
   Genes: YPR127W

1012. usage_prot_Q06497
   prot_pool -> prot_Q06497  (cytoplasm)
   Genes: ANT1

1013. usage_prot_Q06508
   prot_pool -> prot_Q06508  (cytoplasm)
   Genes: LOA1

1014. usage_prot_Q06510
   prot_pool -> prot_Q06510  (cytoplasm)
   Genes: TAZ1

1015. usage_prot_Q06549
   prot_pool -> prot_Q06549  (cytoplasm)
   Genes: CDD1

1016. usage_prot_Q06592
   prot_pool -> prot_Q06592  (cytoplasm)
   Genes: HPA2

1017. usage_prot_Q06625
   prot_pool -> prot_Q06625  (cytoplasm)
   Genes: GDB1

1018. usage_prot_Q06636
   prot_pool -> prot_Q06636  (cytoplasm)
   Genes: GPI11

1019. usage_prot_Q06667
   prot_pool -> prot_Q06667  (cytoplasm)
   Genes: IPK1

1020. usage_prot_Q06685
   prot_pool -> prot_Q06685  (cytoplasm)
   Genes: VIP1

1021. usage_prot_Q06702
   prot_pool -> prot_Q06702  (cytoplasm)
   Genes: CDA1

1022. usage_prot_Q06703
   prot_pool -> prot_Q06703  (cytoplasm)
   Genes: CDA2

1023. usage_prot_Q06708
   prot_pool -> prot_Q06708  (cytoplasm)
   Genes: VAC14

1024. usage_prot_Q06817
   prot_pool -> prot_Q06817  (cytoplasm)
   Genes: GRS2

1025. usage_prot_Q06892
   prot_pool -> prot_Q06892  (cytoplasm)
   Genes: POS5

1026. usage_prot_Q07471
   prot_pool -> prot_Q07471  (cytoplasm)
   Genes: THI3

1027. usage_prot_Q07500
   prot_pool -> prot_Q07500  (cytoplasm)
   Genes: NDE2

1028. usage_prot_Q07540
   prot_pool -> prot_Q07540  (cytoplasm)
   Genes: YFH1

1029. usage_prot_Q07560
   prot_pool -> prot_Q07560  (cytoplasm)
   Genes: CRD1

1030. usage_prot_Q07648
   prot_pool -> prot_Q07648  (cytoplasm)
   Genes: DTD1

1031. usage_prot_Q07729
   prot_pool -> prot_Q07729  (cytoplasm)
   Genes: GUD1

1032. usage_prot_Q07747
   prot_pool -> prot_Q07747  (cytoplasm)
   Genes: AAD4

1033. usage_prot_Q07786
   prot_pool -> prot_Q07786  (cytoplasm)
   Genes: SOR2

1034. usage_prot_Q07804
   prot_pool -> prot_Q07804  (cytoplasm)
   Genes: YEH1

1035. usage_prot_Q07824
   prot_pool -> prot_Q07824  (cytoplasm)
   Genes: TPO1

1036. usage_prot_Q07830
   prot_pool -> prot_Q07830  (cytoplasm)
   Genes: GPI13

1037. usage_prot_Q07923
   prot_pool -> prot_Q07923  (cytoplasm)
   Genes: LOT6

1038. usage_prot_Q07938
   prot_pool -> prot_Q07938  (cytoplasm)
   Genes: MEU1

1039. usage_prot_Q07950
   prot_pool -> prot_Q07950  (cytoplasm)
   Genes: YEH2

1040. usage_prot_Q07993
   prot_pool -> prot_Q07993  (cytoplasm)
   Genes: XYL2

1041. usage_prot_Q08108
   prot_pool -> prot_Q08108  (cytoplasm)
   Genes: PLB3

1042. usage_prot_Q08220
   prot_pool -> prot_Q08220  (cytoplasm)
   Genes: GSH2

1043. usage_prot_Q08224
   prot_pool -> prot_Q08224  (cytoplasm)
   Genes: THI20

1044. usage_prot_Q08227
   prot_pool -> prot_Q08227  (cytoplasm)
   Genes: INP54

1045. usage_prot_Q08269
   prot_pool -> prot_Q08269  (cytoplasm)
   Genes: ALR1

1046. usage_prot_Q08295
   prot_pool -> prot_Q08295  (cytoplasm)
   Genes: IMA2

1047. usage_prot_Q08361
   prot_pool -> prot_Q08361  (cytoplasm)
   Genes: AAD15

1048. usage_prot_Q08409
   prot_pool -> prot_Q08409  (cytoplasm)
   Genes: AUS1

1049. usage_prot_Q08438
   prot_pool -> prot_Q08438  (cytoplasm)
   Genes: VHS3

1050. usage_prot_Q08485
   prot_pool -> prot_Q08485  (cytoplasm)
   Genes: NRT1

1051. usage_prot_Q08548
   prot_pool -> prot_Q08548  (cytoplasm)
   Genes: ALE1

1052. usage_prot_Q08558
   prot_pool -> prot_Q08558  (cytoplasm)
   Genes: DCI1

1053. usage_prot_Q08579
   prot_pool -> prot_Q08579  (cytoplasm)
   Genes: THI72

1054. usage_prot_Q08645
   prot_pool -> prot_Q08645  (cytoplasm)
   Genes: MET7

1055. usage_prot_Q08650
   prot_pool -> prot_Q08650  (cytoplasm)
   Genes: DGA1

1056. usage_prot_Q08686
   prot_pool -> prot_Q08686  (cytoplasm)
   Genes: TUM1

1057. usage_prot_Q08689
   prot_pool -> prot_Q08689  (cytoplasm)
   Genes: NAT5

1058. usage_prot_Q08742
   prot_pool -> prot_Q08742  (cytoplasm)
   Genes: RDL2

1059. usage_prot_Q08777
   prot_pool -> prot_Q08777  (cytoplasm)
   Genes: MCH5

1060. usage_prot_Q08905
   prot_pool -> prot_Q08905  (cytoplasm)
   Genes: FRE3

1061. usage_prot_Q08908
   prot_pool -> prot_Q08908  (cytoplasm)
   Genes: FRE5

1062. usage_prot_Q08911
   prot_pool -> prot_Q08911  (cytoplasm)
   Genes: FDH1

1063. usage_prot_Q08914
   prot_pool -> prot_Q08914  (cytoplasm)
   Genes: HSP33

1064. usage_prot_Q08929
   prot_pool -> prot_Q08929  (cytoplasm)
   Genes: GUP2

1065. usage_prot_Q08959
   prot_pool -> prot_Q08959  (cytoplasm)
   Genes: PGC1

1066. usage_prot_Q08975
   prot_pool -> prot_Q08975  (cytoplasm)
   Genes: THI21

1067. usage_prot_Q08985
   prot_pool -> prot_Q08985  (cytoplasm)
   Genes: SAM4

1068. usage_prot_Q08986
   prot_pool -> prot_Q08986  (cytoplasm)
   Genes: SAM3

1069. usage_prot_Q08992
   prot_pool -> prot_Q08992  (cytoplasm)
   Genes: HSP32

1070. usage_prot_Q10740
   prot_pool -> prot_Q10740  (cytoplasm)
   Genes: LAP2

1071. usage_prot_Q12001
   prot_pool -> prot_Q12001  (cytoplasm)
   Genes: ALG6

1072. usage_prot_Q12010
   prot_pool -> prot_Q12010  (cytoplasm)
   Genes: YPQ1

1073. usage_prot_Q12031
   prot_pool -> prot_Q12031  (cytoplasm)
   Genes: ICL2

1074. usage_prot_Q12036
   prot_pool -> prot_Q12036  (cytoplasm)
   Genes: PPT2

1075. usage_prot_Q12040
   prot_pool -> prot_Q12040  (cytoplasm)
   Genes: YOR283W

1076. usage_prot_Q12043
   prot_pool -> prot_Q12043  (cytoplasm)
   Genes: TGL5

1077. usage_prot_Q12051
   prot_pool -> prot_Q12051  (cytoplasm)
   Genes: BTS1

1078. usage_prot_Q12055
   prot_pool -> prot_Q12055  (cytoplasm)
   Genes: FAP7

1079. usage_prot_Q12068
   prot_pool -> prot_Q12068  (cytoplasm)
   Genes: GRE2

1080. usage_prot_Q12074
   prot_pool -> prot_Q12074  (cytoplasm)
   Genes: SPE3

1081. usage_prot_Q12084
   prot_pool -> prot_Q12084  (cytoplasm)
   Genes: DAS2

1082. usage_prot_Q12109
   prot_pool -> prot_Q12109  (cytoplasm)
   Genes: WRS1

1083. usage_prot_Q12116
   prot_pool -> prot_Q12116  (cytoplasm)
   Genes: TMS1

1084. usage_prot_Q12119
   prot_pool -> prot_Q12119  (cytoplasm)
   Genes: FCY22

1085. usage_prot_Q12122
   prot_pool -> prot_Q12122  (cytoplasm)
   Genes: LYS21

1086. usage_prot_Q12154
   prot_pool -> prot_Q12154  (cytoplasm)
   Genes: GET3

1087. usage_prot_Q12165
   prot_pool -> prot_Q12165  (cytoplasm)
   Genes: ATP16

1088. usage_prot_Q12166
   prot_pool -> prot_Q12166  (cytoplasm)
   Genes: LEU9

1089. usage_prot_Q12178
   prot_pool -> prot_Q12178  (cytoplasm)
   Genes: FCY1

1090. usage_prot_Q12184
   prot_pool -> prot_Q12184  (cytoplasm)
   Genes: YAH1

1091. usage_prot_Q12189
   prot_pool -> prot_Q12189  (cytoplasm)
   Genes: RKI1

1092. usage_prot_Q12198
   prot_pool -> prot_Q12198  (cytoplasm)
   Genes: HSU1

1093. usage_prot_Q12205
   prot_pool -> prot_Q12205  (cytoplasm)
   Genes: MNL2

1094. usage_prot_Q12209
   prot_pool -> prot_Q12209  (cytoplasm)
   Genes: FRE8

1095. usage_prot_Q12211
   prot_pool -> prot_Q12211  (cytoplasm)
   Genes: PUS1

1096. usage_prot_Q12233
   prot_pool -> prot_Q12233  (cytoplasm)
   Genes: ATP20

1097. usage_prot_Q12246
   prot_pool -> prot_Q12246  (cytoplasm)
   Genes: LCB4

1098. usage_prot_Q12251
   prot_pool -> prot_Q12251  (cytoplasm)
   Genes: MRX21

1099. usage_prot_Q12256
   prot_pool -> prot_Q12256  (cytoplasm)
   Genes: TPO4

1100. usage_prot_Q12265
   prot_pool -> prot_Q12265  (cytoplasm)
   Genes: PRS5

1101. usage_prot_Q12271
   prot_pool -> prot_Q12271  (cytoplasm)
   Genes: INP53

1102. usage_prot_Q12283
   prot_pool -> prot_Q12283  (cytoplasm)
   Genes: MCT1

1103. usage_prot_Q12289
   prot_pool -> prot_Q12289  (cytoplasm)
   Genes: CRC1

1104. usage_prot_Q12305
   prot_pool -> prot_Q12305  (cytoplasm)
   Genes: RDL1

1105. usage_prot_Q12320
   prot_pool -> prot_Q12320  (cytoplasm)
   Genes: GLO4

1106. usage_prot_Q12325
   prot_pool -> prot_Q12325  (cytoplasm)
   Genes: SUL2

1107. usage_prot_Q12333
   prot_pool -> prot_Q12333  (cytoplasm)
   Genes: FRE7

1108. usage_prot_Q12349
   prot_pool -> prot_Q12349  (cytoplasm)
   Genes: ATP14

1109. usage_prot_Q12358
   prot_pool -> prot_Q12358  (cytoplasm)
   Genes: JLP1

1110. usage_prot_Q12359
   prot_pool -> prot_Q12359  (cytoplasm)
   Genes: ATO3

1111. usage_prot_Q12362
   prot_pool -> prot_Q12362  (cytoplasm)
   Genes: RIB2

1112. usage_prot_Q12372
   prot_pool -> prot_Q12372  (cytoplasm)
   Genes: MMP1

1113. usage_prot_Q12375
   prot_pool -> prot_Q12375  (cytoplasm)
   Genes: ORT1

1114. usage_prot_Q12382
   prot_pool -> prot_Q12382  (cytoplasm)
   Genes: DGK1

1115. usage_prot_Q12412
   prot_pool -> prot_Q12412  (cytoplasm)
   Genes: PNS1

1116. usage_prot_Q12428
   prot_pool -> prot_Q12428  (cytoplasm)
   Genes: PDH1

1117. usage_prot_Q12436
   prot_pool -> prot_Q12436  (cytoplasm)
   Genes: ZRT2

1118. usage_prot_Q12447
   prot_pool -> prot_Q12447  (cytoplasm)
   Genes: PAA1

1119. usage_prot_Q12452
   prot_pool -> prot_Q12452  (cytoplasm)
   Genes: ERG27

1120. usage_prot_Q12455
   prot_pool -> prot_Q12455  (cytoplasm)
   Genes: SPE4

1121. usage_prot_Q12458
   prot_pool -> prot_Q12458  (cytoplasm)
   Genes: YPR1

1122. usage_prot_Q12471
   prot_pool -> prot_Q12471  (cytoplasm)
   Genes: PFK27

1123. usage_prot_Q12473
   prot_pool -> prot_Q12473  (cytoplasm)
   Genes: FRE6

1124. usage_prot_Q12482
   prot_pool -> prot_Q12482  (cytoplasm)
   Genes: AGC1

1125. usage_prot_Q12494
   prot_pool -> prot_Q12494  (cytoplasm)
   Genes: KCS1

1126. usage_prot_Q12520
   prot_pool -> prot_Q12520  (cytoplasm)
   Genes: HUT1

1127. usage_prot_Q12524
   prot_pool -> prot_Q12524  (cytoplasm)
   Genes: PCD1

1128. usage_prot_Q12525
   prot_pool -> prot_Q12525  (cytoplasm)
   Genes: MHT1

1129. usage_prot_Q12674
   prot_pool -> prot_Q12674  (cytoplasm)
   Genes: DNF3

1130. usage_prot_Q12675
   prot_pool -> prot_Q12675  (cytoplasm)
   Genes: DNF2

1131. usage_prot_Q12676
   prot_pool -> prot_Q12676  (cytoplasm)
   Genes: FOL3

1132. usage_prot_Q12680
   prot_pool -> prot_Q12680  (cytoplasm)
   Genes: GLT1

1133. usage_prot_Q12691
   prot_pool -> prot_Q12691  (cytoplasm)
   Genes: ENA5

1134. usage_prot_Q12746
   prot_pool -> prot_Q12746  (cytoplasm)
   Genes: PGA3

1135. usage_prot_Q3E731
   prot_pool -> prot_Q3E731  (cytoplasm)
   Genes: COX19

1136. usage_prot_Q3E790
   prot_pool -> prot_Q3E790  (cytoplasm)
   Genes: TSC3

1137. usage_prot_Q3E7B6
   prot_pool -> prot_Q3E7B6  (cytoplasm)
   Genes: VMA9

1138. usage_prot_Q99190
   prot_pool -> prot_Q99190  (cytoplasm)
   Genes: TSC13

1139. usage_prot_Q99258
   prot_pool -> prot_Q99258  (cytoplasm)
   Genes: RIB3

1140. usage_prot_Q99271
   prot_pool -> prot_Q99271  (cytoplasm)
   Genes: NHA1

1141. usage_prot_Q99297
   prot_pool -> prot_Q99297  (cytoplasm)
   Genes: ODC2

1142. usage_prot_Q99312
   prot_pool -> prot_Q99312  (cytoplasm)
   Genes: ISN1

1143. usage_prot_Q99321
   prot_pool -> prot_Q99321  (cytoplasm)
   Genes: DDP1

Boundary reactions, cytoplasm, enters the system: prot_pool.

Subsystem: Protein usage